Glycine, serine, alanine, and threonine metabolism in Halomonas elongata
Subsystem of Halomonas_elongata_ModelV2 (EnuhBlaise/Halomonas-elongata-Genome-Scale-Model), a genome-scale metabolic model of Halomonas elongata. It holds 3 reactions and 2 genes.
The model file names no subsystems; reactions are grouped by the subsystem or pathway that their identifiers have in BiGG, VMH, KEGG or MetaCyc, so a group may be only a fragment of its pathway.

- L-Homoserine + NAD+ ⇌ L-Aspartate 4-semialdehyde + H+ + NADH in the cytosol. HSDx (EC 1.1.1.3), encoded by fig_6666666_879901_peg_1515.
- L-Allo-threonine → Acetaldehyde + Glycine in the cytosol. L-allo-Threonine Aldolase (EC 4.1.2.5), encoded by fig_6666666_879901_peg_2740.
- L-Threonine → Acetaldehyde + Glycine in the cytosol. Threonine aldolase (EC 4.1.2.5), encoded by fig_6666666_879901_peg_2740.